Pentose phosphate pathway in Streptococcus gordonii str. Challis substr. CH1
Subsystem of AGORA 1.03 Streptococcus gordonii str. Challis substr. CH1, a genome-scale metabolic model of Streptococcus gordonii str. Challis substr. CH1. It holds 15 reactions and 15 genes.

- beta-D-glucose 6-phosphate + NADP+ <=> 6-phospho-D-glucono-1,5-lactone + H+ + NADPH in the cytosol. beta-D-Glucose-6-phosphateNADP+ 1-oxoreductase (EC 1.1.1.363, 1.1.1.49), encoded by 467705.8.peg.757.
- D-Glucose 6-phosphate + NADP+ <=> 6-phospho-D-glucono-1,5-lactone + H+ + NADPH in the cytosol. Glucose 6-Phosphate Dehydrogenase (EC 1.1.1.363, 1.1.1.49), encoded by 467705.8.peg.757.
- 6-phospho-D-glucono-1,5-lactone + H2O => 6-Phospho-D-gluconate + H+ in the cytosol. 6-Phosphogluconolactonase (EC 3.1.1.31), encoded by 467705.8.peg.1379.
- 6-Phospho-D-gluconate + NADP+ => CO2 + NADPH + D-ribulose 5-phosphate(2-) in the cytosol. Phosphogluconate Dehydrogenase (EC 1.1.1.351, 1.1.1.44), encoded by 467705.8.peg.496.
- D-ribulose 5-phosphate(2-) <=> D-xylulose 5-phosphate(2-) in the cytosol. Ribulose 5-Phosphate 3-Epimerase (EC 5.1.3.1), encoded by g.1638.peg.1348 or g.1638.peg.2019.
- phosphate + D-xylulose 5-phosphate(2-) => Acetyl phosphate + Glyceraldehyde 3-phosphate + H2O in the cytosol. D-Xylulose 5-phosphate D-glyceraldehyde-3-phosphate-lyase, encoded by g.1638.peg.1962.
- 2-deoxy-D-ribose 5-phosphate(2-) <=> acetaldehyde + Glyceraldehyde 3-phosphate in the cytosol. 2-Deoxy-D-ribose-5-phosphate acetaldehyde-lyase, encoded by g.1638.peg.460.
- Glyceraldehyde 3-phosphate + Sedoheptulose 7-phosphate <=> D-Erythrose 4-phosphate + D-Fructose 6-phosphate in the cytosol. Transaldolase (EC 2.2.1.2), encoded by g.1638.peg.738.
- Sedoheptulose 1,7-bisphosphate <=> Dihydroxyacetone phosphate + D-Erythrose 4-phosphate in the cytosol. Sedoheptulose 1,7-bisphosphate D-glyceraldehyde-3-phosphate-lyase (EC 4.1.2, 4.1.2.13), encoded by g.1638.peg.107.
- alpha-D-Ribose 5-phosphate <=> D-ribulose 5-phosphate(2-) in the cytosol. Ribose-5-Phosphate Isomerase (EC 5.3.1.6), encoded by 467705.8.peg.1226.
- 6-Phospho-D-gluconate + NAD+ => CO2 + NADH + D-ribulose 5-phosphate(2-) in the cytosol. phosphogluconate dehydrogenase, NAD-dependent, encoded by g.1638.peg.1895.
- ATP + Sedoheptulose 7-phosphate => ADP + H+ + Sedoheptulose 1,7-bisphosphate in the cytosol. ATPSedoheptulose 7-phosphate 1-phosphotransferase (EC 2.7.1, 2.7.1.11), encoded by g.1638.peg.985.
- alpha-D-Ribose 1-phosphate <=> alpha-D-Ribose 5-phosphate in the cytosol. Phosphopentomutase (EC 5.4.2, 5.4.2.2, 5.4.2.7), encoded by g.1638.peg.151.
- ATP + alpha-D-Ribose 5-phosphate <=> AMP + H+ + 5-Phospho-alpha-D-ribose 1-diphosphate in the cytosol. Phosphoribosylpyrophosphate Synthetase (EC 2.7.6.1), encoded by g.1638.peg.338 or g.1638.peg.1041.
- 2-Deoxy-D-ribose 1-phosphate <=> 2-deoxy-D-ribose 5-phosphate(2-) in the cytosol. 2-Deoxy-D-Ribose 1-Phosphate 1, 5-Phosphomutase Ec:5.4.2.7, encoded by g.1638.peg.151.